KB1 (AGStecher/OMM12-Resource): ceramide and sphingolipid recycling and degradation (yeast)
Organism: Enterococcus faecalis
56 reactions and 3 genes.

- H2O + NADP + 2,5-Dioxopentanoate ⇌ 2 H+ + 2-Oxoglutarate + NADPH in the cytosol. 2,5-dioxopentanoate:NADP+ 5-oxidoreductase (EC 1.2.1.3, 1.1.1.70), encoded by QQR11082_1 or QQR12626_1.
- H2O + NAD + Acetaldehyde → 2 H+ + NADH + Acetate in the cytosol. Acetaldehyde:NAD+ oxidoreductase (EC 1.2.1.5), encoded by QQR11082_1 or QQR12626_1.
- 2 H+ + NADH + beta-Alanine ⇌ H2O + NAD + 3-Aminopropanal in the cytosol. 3-aminopropanal:NAD+ oxidoreductase (EC 1.2.1.5), encoded by QQR11082_1 or QQR12626_1.
- ATP + CoA + Butyrate → PPi + H+ + AMP + Butyryl-CoA in the cytosol. Butanoate:CoA ligase (AMP-forming) (EC 6.2.1.2, 6.2.1.3), encoded by QQR13478_1.
- ATP + CoA + Palmitate → PPi + H+ + AMP + Palmitoyl-CoA in the cytosol. Palmitate:CoA ligase (AMP-forming) (EC 6.2.1.2, 6.2.1.3), encoded by QQR13478_1.
- H2O + NAD + D-Glyceraldehyde → 2 H+ + NADH + Glycerate in the cytosol. D-Glyceraldehyde:NAD+ oxidoreductase (EC 1.2.1.3, 1.1.1.70), encoded by QQR11082_1 or QQR12626_1.
- H2O + NADP + 4-Aminobutanal → 2 H+ + NADPH + GABA in the cytosol. 4-Aminobutyraldehyde:NAD+ oxidoreductase (EC 1.2.1.3, 1.1.1.70), encoded by QQR11082_1 or QQR12626_1.
- H2O + NAD + 4-Aminobutanal → 2 H+ + NADH + GABA in the cytosol. 4-aminobutanal:NAD+ 1-oxidoreductase (EC 1.2.1.19, 1.5.1.35), encoded by QQR11082_1 or QQR12626_1.
- H2O + NAD + Indoleacetaldehyde ⇌ 2 H+ + NADH + Indoleacetate in the cytosol. Indole-3-acetaldehyde:NAD+ oxidoreductase (EC 1.2.1.3, 1.1.1.70), encoded by QQR11082_1 or QQR12626_1.
- H2O + NAD + 2-Propyn-1-al ⇌ 2 H+ + NADH + Propynoate in the cytosol. 2-Propyn-1-al:NAD+ oxidoreductase (EC 1.2.1.3, 1.1.1.70), encoded by QQR11082_1 or QQR12626_1.
- 2 H2O + NAD + Glucurone → 3 H+ + NADH + D-Glucarate in the cytosol. D-Glucuronolactone:NAD+ oxidoreductase (EC 1.2.1.3, 1.1.1.70), encoded by QQR11082_1 or QQR12626_1.
- H2O + NAD + 4-Trimethylammoniobutanal ⇌ 2 H+ + NADH + gamma-butyrobetaine in the cytosol. 4-Trimethylammoniobutanal:NAD+ 1-oxidoreductase (EC 1.2.1.47), encoded by QQR11082_1 or QQR12626_1.
- H2O + NAD + Protocatechuatealdehyde ⇌ 2 H+ + NADH + Homoprotocatechuate in the cytosol. 3,4-Dihydroxyphenylacetaldehyde:NAD+ oxidoreductase (EC 1.2.1.29), encoded by QQR11082_1 or QQR12626_1.
- H2O + NAD + 3-Oxo-2-methylpropanoate ⇌ 2 H+ + NADH + Methylmalonate in the cytosol. (S)-Methylmalonate semialdehyde:NAD+ oxidoreductase (EC 1.2.1.3, 1.1.1.70), encoded by QQR11082_1 or QQR12626_1.
- H2O + NAD + Imidazole acetaldehyde ⇌ 2 H+ + NADH + 4-Imidazoleacetate in the cytosol. Imidazole acetaldehyde:NAD+ oxidoreductase (EC 1.2.1.3, 1.1.1.70), encoded by QQR11082_1 or QQR12626_1.
- H2O + NAD + 3alpha,7alpha-Dihydroxy-5beta-cholestan-26-al ⇌ 2 H+ + NADH + 3alpha,7alpha-Dihydroxy-5beta-cholestanate in the cytosol. 3alpha,7alpha-Dihydroxy-5beta-cholestan-26-al:NAD+ oxidoreductase (EC 1.2.1.3, 1.1.1.70), encoded by QQR11082_1 or QQR12626_1.
- H2O + NAD + 3,4-Dihydroxymandelaldehyde ⇌ 2 H+ + NADH + Dihydroxymandelic acid in the cytosol. 3,4-Dihydroxymandelaldehyde:NAD+ oxidoreductase (EC 1.2.1.5), encoded by QQR11082_1 or QQR12626_1.
- H2O + NAD + 3-Methoxy-4-hydroxyphenylglycolaldehyde ⇌ 2 H+ + NADH + Vanillylmandelic acid in the cytosol. 3-Methoxy-4-hydroxyphenylglycolaldehyde:NAD+ oxidoreductase (EC 1.2.1.5), encoded by QQR11082_1 or QQR12626_1.
- H2O + NAD + 5-Hydroxyindoleacetaldehyde ⇌ 2 H+ + NADH + 5-Hydroxyindoleacetate in the cytosol. 5-Hydroxyindoleacetaldehyde:NAD+ oxidoreductase (EC 1.2.1.3, 1.1.1.70), encoded by QQR11082_1 or QQR12626_1.
- H2O + NAD + N4-Acetylaminobutanal ⇌ 2 H+ + NADH + 4-Acetamidobutanoate in the cytosol. N4-Acetylaminobutanal:NAD+ oxidoreductase (EC 1.2.1.3, 1.1.1.70), encoded by QQR11082_1 or QQR12626_1.
- H2O + NAD + 2-Chloroethanal ⇌ 2 H+ + NADH + Chloroacetic acid in the cytosol. Chloroacetaldehyde:NAD+ oxidoreductase (EC 1.2.1.3, 1.1.1.70), encoded by QQR11082_1 or QQR12626_1.
- H2O + NAD + Perillaldehyde ⇌ 2 H+ + NADH + Perillic acid in the cytosol. Aldehyde:NAD+ oxidoreductase (EC 1.2.1.3, 1.1.1.70), encoded by QQR11082_1 or QQR12626_1.
- ATP + CoA + fa1 → PPi + AMP + fa1coa in the cytosol. FACOAL140(ISO) (EC 6.2.1.2, 6.2.1.3), encoded by QQR13478_1.
- ATP + CoA + fa4 → PPi + AMP + fa4coa in the cytosol. FACOAL150(anteiso) (EC 6.2.1.2, 6.2.1.3), encoded by QQR13478_1.
- ATP + CoA + fa3 → PPi + AMP + fa3coa in the cytosol. FACOAL150(ISO) (EC 6.2.1.2, 6.2.1.3), encoded by QQR13478_1.
- ATP + CoA + fa6 → PPi + AMP + fa6coa in the cytosol. FACOAL160(ISO) (EC 6.2.1.2, 6.2.1.3), encoded by QQR13478_1.
- ATP + CoA + fa12 → PPi + AMP + fa12coa in the cytosol. FACOAL170(anteiso) (EC 6.2.1.2, 6.2.1.3), encoded by QQR13478_1.
- ATP + CoA + fa11 → PPi + AMP + fa11coa in the cytosol. FACOAL170(ISO) (EC 6.2.1.2, 6.2.1.3), encoded by QQR13478_1.
- ATP + CoA + Myristic acid → PPi + H+ + AMP + Myristoyl-CoA in the cytosol. acyl-coenzyme A ligase (EC 6.2.1.2, 6.2.1.3), encoded by QQR13478_1.
- ATP [cytosol] + CoA [cytosol] + H+ [extracellular space] + Decanoate [extracellular space] → PPi [cytosol] + 2 H+ [cytosol] + AMP [cytosol] + Decanoyl-CoA [cytosol]. fatty-acid-CoA ligase (decanoate transport via vectoral Co-A coupling) (EC 6.2.1.2, 6.2.1.3), encoded by QQR13478_1.
- ATP [cytosol] + CoA [cytosol] + H+ [extracellular space] + ddca [extracellular space] → PPi [cytosol] + 2 H+ [cytosol] + AMP [cytosol] + Lauroyl-CoA [cytosol]. fatty-acid-CoA ligase (dodecanoate transport via vectoral Co-A coupling) (EC 6.2.1.2, 6.2.1.3), encoded by QQR13478_1.
- ATP [cytosol] + CoA [cytosol] + H+ [extracellular space] + Myristic acid [extracellular space] → PPi [cytosol] + 2 H+ [cytosol] + AMP [cytosol] + Myristoyl-CoA [cytosol]. fatty-acid-CoA ligase (tetradecanoate transport via vectoral Co-A coupling) (EC 6.2.1.2, 6.2.1.3), encoded by QQR13478_1.
- ATP [cytosol] + CoA [cytosol] + H+ [extracellular space] + tetradecenoate [extracellular space] → PPi [cytosol] + H+ [cytosol] + AMP [cytosol] + Tetradecenoyl-CoA [cytosol]. fatty-acid-CoA ligase (tetradecenoate transport via vectoral Co-A coupling) (EC 6.2.1.2, 6.2.1.3), encoded by QQR13478_1.
- ATP [cytosol] + CoA [cytosol] + H+ [extracellular space] + Palmitate [extracellular space] → PPi [cytosol] + 2 H+ [cytosol] + AMP [cytosol] + Palmitoyl-CoA [cytosol]. fatty-acid-CoA ligase (hexadecanoate transport via vectoral Co-A coupling) (EC 6.2.1.2, 6.2.1.3), encoded by QQR13478_1.
- ATP [cytosol] + CoA [cytosol] + H+ [extracellular space] + hexadecenoate [extracellular space] → PPi [cytosol] + H+ [cytosol] + AMP [cytosol] + Hexadecenoyl-CoA [cytosol]. fatty-acid-CoA ligase (hexadecenoate transport via vectoral Co-A coupling) (EC 6.2.1.2, 6.2.1.3), encoded by QQR13478_1.
- ATP [cytosol] + CoA [cytosol] + H+ [extracellular space] + ocdca [extracellular space] → PPi [cytosol] + 2 H+ [cytosol] + AMP [cytosol] + strcoa [cytosol]. fatty-acid-CoA ligase (octadecanoate transport via vectoral Co-A coupling) (EC 6.2.1.2, 6.2.1.3), encoded by QQR13478_1.
- ATP [cytosol] + CoA [cytosol] + H+ [extracellular space] + octadecenoate [extracellular space] → PPi [cytosol] + H+ [cytosol] + AMP [cytosol] + Octadecenoyl-CoA [cytosol]. fatty-acid-CoA ligase (octadecenoate transport via vectoral Co-A coupling) (EC 6.2.1.2, 6.2.1.3), encoded by QQR13478_1.
- ATP [cytosol] + CoA [cytosol] + H+ [extracellular space] + Hexanoate [extracellular space] → PPi [cytosol] + 2 H+ [cytosol] + AMP [cytosol] + Hexanoyl-CoA [cytosol]. fatty-acid-CoA ligase (hexanoate transport via vectoral Co-A coupling) (EC 6.2.1.2, 6.2.1.3), encoded by QQR13478_1.
- ATP [cytosol] + CoA [cytosol] + H+ [extracellular space] + octanoate [extracellular space] → PPi [cytosol] + 2 H+ [cytosol] + AMP [cytosol] + Octanoyl-CoA [cytosol]. fatty-acid-CoA ligase (octanoate transport via vectoral Co-A coupling) (EC 6.2.1.2, 6.2.1.3), encoded by QQR13478_1.
- ATP + CoA + octadecynoate → PPi + AMP + Octadecynoyl-CoA in the cytosol. fatty-acid--CoA ligase (octadecynoate) (EC 6.2.1.2, 6.2.1.3), encoded by QQR13478_1.
- ATP + CoA + ocdca → PPi + H+ + AMP + strcoa in the cytosol. acyl-coenzyme A ligase (EC 6.2.1.2, 6.2.1.3), encoded by QQR13478_1.
- ATP + CoA + ddca → PPi + H+ + AMP + Lauroyl-CoA in the cytosol. acyl-coenzyme A ligase (EC 6.2.1.2, 6.2.1.3), encoded by QQR13478_1.
- ATP + CoA + Decanoate → PPi + H+ + AMP + Decanoyl-CoA in the cytosol. fatty-acid--CoA ligase (decanoate), peroxisomal (EC 6.2.1.2, 6.2.1.3), encoded by QQR13478_1.
- H2O + NAD + octanal ⇌ 2 H+ + NADH + octanoate in the cytosol. 1-octanal dehydrogenase (NAD+) (EC 1.2.1.3, 1.1.1.70), encoded by QQR11082_1 or QQR12626_1.
- ATP + CoA + octanoate → PPi + H+ + AMP + Octanoyl-CoA in the cytosol. octanoyl-CoA ligase (EC 6.2.1.2, 6.2.1.3), encoded by QQR13478_1.
- H2O + NAD + 1-Octanal ⇌ 2 H+ + NADH + octanoate in the cytosol. fatty aldehyde dehydrogenase (EC 1.2.1.3, 1.1.1.70), encoded by QQR11082_1 or QQR12626_1.
- ATP + CoA + Fatty acid (Iso-C16:1) ⇌ PPi + H+ + AMP + Iso-C16:1 CoA in the cytosol. fatty-acid--CoA ligase (Iso-C16:1) (EC 6.2.1.2, 6.2.1.3), encoded by QQR13478_1.
- ATP + CoA + Fatty acid (Anteiso-C17:1) ⇌ PPi + H+ + AMP + Anteiso-C17:1 CoA in the cytosol. fatty-acid--CoA ligase (anteiso-C17:1) (EC 6.2.1.2, 6.2.1.3), encoded by QQR13478_1.
- ATP + CoA + Fatty acid (Iso-C17:1) ⇌ PPi + H+ + AMP + Iso-C17:1 CoA in the cytosol. fatty-acid--CoA ligase (Iso-C17:1) (EC 6.2.1.2, 6.2.1.3), encoded by QQR13478_1.
- ATP + CoA + fa1 → PPi + AMP + Iso-C14:0 CoA in the cytosol. fatty-acid--CoA ligase (Iso-C14:0) (EC 6.2.1.2, 6.2.1.3), encoded by QQR13478_1.
- ATP + CoA + fa4 → PPi + AMP + Anteiso-C15:0 CoA in the cytosol. fatty-acid--CoA ligase (anteiso-C15:0) (EC 6.2.1.2, 6.2.1.3), encoded by QQR13478_1.
- ATP + CoA + fa3 → PPi + AMP + Iso-C15:0 CoA in the cytosol. fatty-acid--CoA ligase (Iso-C15:0) (EC 6.2.1.2, 6.2.1.3), encoded by QQR13478_1.
- ATP + CoA + fa6 → PPi + AMP + Iso-C16:0 CoA in the cytosol. fatty-acid--CoA ligase (Iso-C16:0) (EC 6.2.1.2, 6.2.1.3), encoded by QQR13478_1.
- ATP + CoA + fa11 → PPi + AMP + Iso-C17:0 CoA in the cytosol. fatty-acid--CoA ligase (Iso-C17:0) (EC 6.2.1.2, 6.2.1.3), encoded by QQR13478_1.
- ATP + CoA + Oleate → PPi + H+ + AMP + cis-octadec-9-enoyl-coa in the cytosol. acyl coa transferase (c18:1(c9)) (EC 6.2.1.2, 6.2.1.3), encoded by QQR13478_1.
- H2O + NAD + 3-Butyn-1-al ⇌ 2 H+ + NADH + 3-Butynoate in the cytosol. 3-Butyn-1-al:NAD+ oxidoreductase (EC 1.2.1.3, 1.1.1.70), encoded by QQR11082_1 or QQR12626_1.